AGORA2 Escherichia coli HM27: Cholesterol metabolism
Organism: Escherichia coli HM27
5 reactions and 6 genes.

reaction | equation | compartment | EC | gene rule | PMID
DMATT: Dimethylallyltranstransferase | Dimethylallyl diphosphate + Isopentenyl diphosphate -> Geranyl diphosphate + Diphosphate | cytosol | 2.5.1.1 | HM27_RS20200 and unknown gene and (HM27_RS09090 or WP_001468221.1) and unknown gene | -
GRTT: Geranyltranstransferase | Geranyl diphosphate + Isopentenyl diphosphate -> Farnesyl diphosphate + Diphosphate | cytosol | 2.5.1.10 | (unknown gene and (WP_001468221.1 or HM27_RS09090) and unknown gene and HM27_RS20200) or HM27_RS20200 | -
FRTT: Farnesyltranstransferase | Farnesyl diphosphate + Isopentenyl diphosphate -> 2-trans,6-trans,10-trans-geranylgeranyl diphosphate(3-) + Diphosphate | cytosol | 2.5.1.29 | HM27_RS09090 or WP_001468221.1 | -
FT: Farnesyltranstransferase (Trans, Trans, Cis-Geranylgeranyl Diphosphate-Generating) | Farnesyl diphosphate + Isopentenyl diphosphate -> Diphosphate + trans,trans,cis-Geranylgeranyl diphosphate | cytosol | 2.5.1.- | HM27_RS19950 | -
SQLE: Squalene epoxidase (nad[c]) | proton + Nicotinamide adenine dinucleotide - reduced + O2 + squalene -> (S)-2,3-epoxysqualene + Water + Nicotinamide adenine dinucleotide | cytosol | - | WP_001350654.1 or WP_001298417.1 | -

Genes: HM27_RS20200, HM27_RS09090, WP_001468221.1, HM27_RS19950, WP_001350654.1, WP_001298417.1